A KEGG organism pathway
Organism: Saccharolobus solfataricus 98/2 (Prokaryotes > Archaea > Thermoproteota > Saccharolobus)
Derived from the reference map by orthology, which does not show that the pathway is active here.

Reactions:
- Sulfate => Adenylyl sulfate. ATP + Sulfate <=> Diphosphate + Adenylyl sulfate (R00529, EC 2.7.7.4). Catalysed by sulfate adenylyltransferase: Ssol_0707.
- 3'-Phosphoadenylyl sulfate => Sulfite. Thioredoxin + 3'-Phosphoadenylyl sulfate <=> Thioredoxin disulfide + Sulfite + Adenosine 3',5'-bisphosphate (R02021, EC 1.8.4.8). Catalysed by phosphoadenosine phosphosulfate reductase: Ssol_0706.
- Sulfur => Hydrogen sulfide. Sulfur + Reduced acceptor <=> Hydrogen sulfide + Acceptor (R03533). Catalysed by sulfur reductase FeS subunit: Ssol_2406.
- Links Hydrogen sulfide and Sulfur. Hydrogen sulfide + NAD+ <=> Sulfur + NADH + H+ (R10419, EC 1.8.1.18). Catalysed by CoA-dependent NAD(P)H sulfur oxidoreductase: Ssol_0100.
- Links Hydrogen sulfide and Sulfur. Hydrogen sulfide + NADP+ <=> Sulfur + NADPH + H+ (R10438, EC 1.8.1.18). Catalysed by CoA-dependent NAD(P)H sulfur oxidoreductase: Ssol_0100.

Other genes on the map:
- Ssol_2554: TQO small subunit DoxA domain protein [K16936; EC 1.8.5.2]
- Ssol_2676: TQO small subunit DoxA domain protein [K16936; EC 1.8.5.2]
- Ssol_2555: TQO small subunit DoxD [K16937; EC 1.8.5.2]
- Ssol_2675: TQO small subunit DoxD [K16937; EC 1.8.5.2]

Name of this pathway: Sulfur cycle - Saccharolobus solfataricus 98/2
KEGG pathway sol01320
Class: Pathway map

Sulfur is one of the six most common chemical elements CHNOPS that constitute living organisms. This map shows a biogeochemical cycle of sulfur compounds and how different microorganisms are responsible for chemical transformations under different environments including atmospheric, hydrospheric and lithospheric environments. Details of chemical reactions and responsible enzymes are shown in map00920 for Sulfur metabolism. Here chemical transformations are represented by KEGG modules, including sulfur reduction from elemental sulfur to hydrogen sulfide by sulfur-reducing bacteria and archaea, sulfide oxidation from hydrogen sulfide to elemental sulfur by sulfur-oxidizing phototrophs, sulfur oxidataion from thiosulfate to sulfate by sulfur-oxidizing chemotrophs, dissimilatory sulfate reduction by sulfate-reducing bacteria and archaea, and assimilatory sulfate reduction by both prokaryotes and eukaryotes excluding animals.

Modules complete in this genome:
- Sulfur reduction, sulfur => sulfide (M00986)
